One subsystem of AGORA2 Lachnospiraceae bacterium 7 1 58FAA, a genome-scale metabolic model of Lachnospiraceae bacterium 7 1 58FAA, version 2.01: 122 reactions and 135 genes (part 1 of 2).
Reactions are grouped by the subsystem they have in other AGORA2 strains.

1. Acetoacetate Transport via Proton Symport
   Acetoacetate [extracellular] + H+ [extracellular] ⇌ Acetoacetate [cytoplasm] + H+ [cytoplasm]
   Genes: HMPREF0995_RS11795
   MetaNetX MNXR95207

2. Acetaldehyde Reversible Transport
   Acetaldehyde [extracellular] ⇌ Acetaldehyde [cytoplasm]
   MetaNetX MNXR95212

3. Adenosylcobalamin transport via ABC system
   Adenosylcobalamin [extracellular] + ATP [cytoplasm] + H2O [cytoplasm] → Adenosylcobalamin [cytoplasm] + ADP [cytoplasm] + H+ [cytoplasm] + phosphate [cytoplasm]
   Genes: (HMPREF0995_RS06760 or HMPREF0995_RS23740 or HMPREF0995_RS17140) and (HMPREF0995_RS06770 or HMPREF0995_RS23730) and (HMPREF0995_RS06765 or HMPREF0995_RS17135 or HMPREF0995_RS00385)
   MetaNetX MNXR79875

4. L-alanyl-L-aspartate transport via ABC system
   L-alanyl-L-aspartate [extracellular] + ATP [cytoplasm] + H2O [cytoplasm] → ADP [cytoplasm] + L-alanyl-L-aspartate [cytoplasm] + H+ [cytoplasm] + phosphate [cytoplasm]
   Genes: HMPREF0995_RS06825 or HMPREF0995_RS22075 or HMPREF0995_RS06420 or HMPREF0995_RS17520 or HMPREF0995_RS11720 or HMPREF0995_RS06685 or HMPREF0995_RS30275 or HMPREF0995_RS17530 or HMPREF0995_RS06675 or HMPREF0995_RS06815 or HMPREF0995_RS18400 or HMPREF0995_RS17525 or HMPREF0995_RS06400 or HMPREF0995_RS21130 or HMPREF0995_RS06680 or HMPREF0995_RS11725 or HMPREF0995_RS06590 or HMPREF0995_RS11740 or HMPREF0995_RS21635 or HMPREF0995_RS18405 or HMPREF0995_RS06805 or HMPREF0995_RS17515 or HMPREF0995_RS21140 or HMPREF0995_RS06800 or HMPREF0995_RS06795 or HMPREF0995_RS29290 or HMPREF0995_RS26385 or HMPREF0995_RS13515 or HMPREF0995_RS06405
   MetaNetX MNXR66728

5. L-alanyl-L-glutamine transport via ABC system
   L-alanyl-L-glutamine [extracellular] + ATP [cytoplasm] + H2O [cytoplasm] → ADP [cytoplasm] + L-alanyl-L-glutamine [cytoplasm] + H+ [cytoplasm] + phosphate [cytoplasm]
   Genes: HMPREF0995_RS30275 or HMPREF0995_RS06420 or HMPREF0995_RS22075 or HMPREF0995_RS17520 or HMPREF0995_RS11720 or HMPREF0995_RS06685 or HMPREF0995_RS06825 or HMPREF0995_RS18400 or HMPREF0995_RS06815 or HMPREF0995_RS06675 or HMPREF0995_RS17530 or HMPREF0995_RS21130 or HMPREF0995_RS06400 or HMPREF0995_RS17525 or HMPREF0995_RS06680 or HMPREF0995_RS11725 or HMPREF0995_RS11740 or HMPREF0995_RS21635 or HMPREF0995_RS06590 or HMPREF0995_RS06405 or HMPREF0995_RS29290 or HMPREF0995_RS26385 or HMPREF0995_RS13515 or HMPREF0995_RS06795 or HMPREF0995_RS06800 or HMPREF0995_RS17515 or HMPREF0995_RS06805 or HMPREF0995_RS21140 or HMPREF0995_RS18405
   MetaNetX MNXR66733

6. L-alanyl-L-glutamate transport via ABC system
   L-alanyl-L-glutamate [extracellular] + ATP [cytoplasm] + H2O [cytoplasm] → ADP [cytoplasm] + L-alanyl-L-glutamate [cytoplasm] + H+ [cytoplasm] + phosphate [cytoplasm]
   Genes: HMPREF0995_RS30275 or HMPREF0995_RS17520 or HMPREF0995_RS11720 or HMPREF0995_RS06685 or HMPREF0995_RS22075 or HMPREF0995_RS06420 or HMPREF0995_RS06825 or HMPREF0995_RS06815 or HMPREF0995_RS18400 or HMPREF0995_RS17530 or HMPREF0995_RS06675 or HMPREF0995_RS06680 or HMPREF0995_RS17525 or HMPREF0995_RS21130 or HMPREF0995_RS06400 or HMPREF0995_RS11725 or HMPREF0995_RS06590 or HMPREF0995_RS11740 or HMPREF0995_RS21635 or HMPREF0995_RS06800 or HMPREF0995_RS21140 or HMPREF0995_RS06805 or HMPREF0995_RS17515 or HMPREF0995_RS18405 or HMPREF0995_RS06405 or HMPREF0995_RS13515 or HMPREF0995_RS29290 or HMPREF0995_RS26385 or HMPREF0995_RS06795
   MetaNetX MNXR27782

7. L-alanylglycine transport via ABC system
   L-alanylglycine [extracellular] + ATP [cytoplasm] + H2O [cytoplasm] → ADP [cytoplasm] + L-alanylglycine [cytoplasm] + H+ [cytoplasm] + phosphate [cytoplasm]
   Genes: HMPREF0995_RS30275 or HMPREF0995_RS22075 or HMPREF0995_RS06420 or HMPREF0995_RS17520 or HMPREF0995_RS11720 or HMPREF0995_RS06685 or HMPREF0995_RS06825 or HMPREF0995_RS18400 or HMPREF0995_RS06815 or HMPREF0995_RS06675 or HMPREF0995_RS17530 or HMPREF0995_RS06680 or HMPREF0995_RS06400 or HMPREF0995_RS21130 or HMPREF0995_RS17525 or HMPREF0995_RS11725 or HMPREF0995_RS11740 or HMPREF0995_RS21635 or HMPREF0995_RS06590 or HMPREF0995_RS17515 or HMPREF0995_RS06805 or HMPREF0995_RS21140 or HMPREF0995_RS18405 or HMPREF0995_RS06800 or HMPREF0995_RS06795 or HMPREF0995_RS06405 or HMPREF0995_RS29290 or HMPREF0995_RS26385 or HMPREF0995_RS13515
   MetaNetX MNXR66734

8. L-alanyl-L-histidine transport via ABC system
   L-alanyl-L-histidine [extracellular] + ATP [cytoplasm] + H2O [cytoplasm] → ADP [cytoplasm] + L-alanyl-L-histidine [cytoplasm] + H+ [cytoplasm] + phosphate [cytoplasm]
   Genes: HMPREF0995_RS06825 or HMPREF0995_RS17520 or HMPREF0995_RS11720 or HMPREF0995_RS06685 or HMPREF0995_RS06420 or HMPREF0995_RS22075 or HMPREF0995_RS30275 or HMPREF0995_RS17530 or HMPREF0995_RS06675 or HMPREF0995_RS18400 or HMPREF0995_RS06815 or HMPREF0995_RS11725 or HMPREF0995_RS17525 or HMPREF0995_RS21130 or HMPREF0995_RS06400 or HMPREF0995_RS06680 or HMPREF0995_RS06590 or HMPREF0995_RS21635 or HMPREF0995_RS11740 or HMPREF0995_RS18405 or HMPREF0995_RS06805 or HMPREF0995_RS17515 or HMPREF0995_RS21140 or HMPREF0995_RS06800 or HMPREF0995_RS06795 or HMPREF0995_RS29290 or HMPREF0995_RS26385 or HMPREF0995_RS13515 or HMPREF0995_RS06405
   MetaNetX MNXR66735

9. L-alanyl-L-leucine transport via ABC system
   L-alanyl-L-leucine [extracellular] + ATP [cytoplasm] + H2O [cytoplasm] → ADP [cytoplasm] + L-alanyl-L-leucine [cytoplasm] + H+ [cytoplasm] + phosphate [cytoplasm]
   Genes: HMPREF0995_RS17520 or HMPREF0995_RS06685 or HMPREF0995_RS11720 or HMPREF0995_RS06420 or HMPREF0995_RS22075 or HMPREF0995_RS30275 or HMPREF0995_RS06825 or HMPREF0995_RS18400 or HMPREF0995_RS06815 or HMPREF0995_RS06675 or HMPREF0995_RS17530 or HMPREF0995_RS06680 or HMPREF0995_RS17525 or HMPREF0995_RS21130 or HMPREF0995_RS06400 or HMPREF0995_RS11725 or HMPREF0995_RS11740 or HMPREF0995_RS21635 or HMPREF0995_RS06590 or HMPREF0995_RS06805 or HMPREF0995_RS17515 or HMPREF0995_RS21140 or HMPREF0995_RS18405 or HMPREF0995_RS06800 or HMPREF0995_RS06795 or HMPREF0995_RS06405 or HMPREF0995_RS26385 or HMPREF0995_RS29290 or HMPREF0995_RS13515
   MetaNetX MNXR66736

10. L-alanyl-L-threonine transport via ABC system
   L-alanyl-L-threonine [extracellular] + ATP [cytoplasm] + H2O [cytoplasm] → ADP [cytoplasm] + L-alanyl-L-threonine [cytoplasm] + H+ [cytoplasm] + phosphate [cytoplasm]
   Genes: HMPREF0995_RS06825 or HMPREF0995_RS30275 or HMPREF0995_RS22075 or HMPREF0995_RS06420 or HMPREF0995_RS17520 or HMPREF0995_RS11720 or HMPREF0995_RS06685 or HMPREF0995_RS06815 or HMPREF0995_RS18400 or HMPREF0995_RS17530 or HMPREF0995_RS06675 or HMPREF0995_RS11725 or HMPREF0995_RS06680 or HMPREF0995_RS21130 or HMPREF0995_RS06400 or HMPREF0995_RS17525 or HMPREF0995_RS06590 or HMPREF0995_RS11740 or HMPREF0995_RS21635 or HMPREF0995_RS13515 or HMPREF0995_RS26385 or HMPREF0995_RS29290 or HMPREF0995_RS06405 or HMPREF0995_RS06795 or HMPREF0995_RS06800 or HMPREF0995_RS18405 or HMPREF0995_RS21140 or HMPREF0995_RS06805 or HMPREF0995_RS17515
   MetaNetX MNXR79909

11. Alanine-Sodium symporter
   L-alanine [extracellular] + Sodium [extracellular] ⇌ L-alanine [cytoplasm] + Sodium [cytoplasm]
   Genes: HMPREF0995_RS17020
   MetaNetX MNXR637

12. Allatoin transport in via proton symport
   Allantoin [extracellular] + H+ [extracellular] ⇌ Allantoin [cytoplasm] + H+ [cytoplasm]
   Genes: HMPREF0995_RS10300
   MetaNetX MNXR81660

13. L-arabinose transport via ABC system, EC 3.6.3.17
   L-arabinose [extracellular] + ATP [cytoplasm] + H2O [cytoplasm] → ADP [cytoplasm] + L-arabinose [cytoplasm] + H+ [cytoplasm] + phosphate [cytoplasm]
   Genes: HMPREF0995_RS18995 or HMPREF0995_RS07705
   MetaNetX MNXR774

14. L-aspartate reversible transport via proton symport
   L-aspartate [extracellular] + H+ [extracellular] ⇌ L-aspartate [cytoplasm] + H+ [cytoplasm]
   MetaNetX MNXR873

15. Transport of (R)-3-hydroxybutanoate [extraorganism-cytosol](passive)
   (R)-3-hydroxybutyrate [extracellular] ⇌ (R)-3-hydroxybutyrate [cytoplasm]
   Genes: HMPREF0995_RS06900 or HMPREF0995_RS13795 or HMPREF0995_RS04270
   MetaNetX MNXR29431

16. Biotin transport via ABC system
   ATP [cytoplasm] + Biotin [extracellular] + H2O [cytoplasm] → ADP [cytoplasm] + Biotin [cytoplasm] + H+ [cytoplasm] + phosphate [cytoplasm]
   Genes: HMPREF0995_RS05090
   MetaNetX MNXR27598

17. butanesulfonate transport via ABC system
   ATP [cytoplasm] + butanesulfonate [extracellular] + H2O [cytoplasm] → ADP [cytoplasm] + butanesulfonate [cytoplasm] + H+ [cytoplasm] + phosphate [cytoplasm]
   Genes: HMPREF0995_RS03855 and HMPREF0995_RS03305 and unknown gene
   MetaNetX MNXR55116

18. Butyrate Transport via Proton Symport, Reversible
   Butyrate [extracellular] + H+ [extracellular] ⇌ Butyrate [cytoplasm] + H+ [cytoplasm]
   Genes: HMPREF0995_RS11795
   MetaNetX MNXR96353

19. Calcium transport via proton antiport, irreversible
   calcium(2+) [extracellular] + H+ [cytoplasm] → calcium(2+) [cytoplasm] + H+ [extracellular]
   MetaNetX MNXR1036

20. Cob(1)alamin transport via ABC system, EC 3.6.3.33
   ATP [cytoplasm] + Cob(I)alamin [extracellular] + H2O [cytoplasm] → ADP [cytoplasm] + Cob(I)alamin [cytoplasm] + H+ [cytoplasm] + phosphate [cytoplasm]
   Genes: (HMPREF0995_RS00385 or HMPREF0995_RS17135 or HMPREF0995_RS06765) and (HMPREF0995_RS06770 or HMPREF0995_RS23730) and (HMPREF0995_RS06760 or HMPREF0995_RS23740 or HMPREF0995_RS17140) and unknown gene
   MetaNetX MNXR81871

21. Cob(II)alamin transport via ABC system
   ATP [cytoplasm] + Cob(II)alamin [extracellular] + H2O [cytoplasm] → ADP [cytoplasm] + Cob(II)alamin [cytoplasm] + H+ [cytoplasm] + phosphate [cytoplasm]
   Genes: (HMPREF0995_RS17135 or HMPREF0995_RS00385 or HMPREF0995_RS06765) and (HMPREF0995_RS23730 or HMPREF0995_RS06770) and (HMPREF0995_RS17140 or HMPREF0995_RS23740 or HMPREF0995_RS06760)
   MetaNetX MNXR79901

22. cadmium transport out via ABC system, EC 3.6.3.3, 3.6.3.46
   ATP [cytoplasm] + Cadmium [cytoplasm] + H2O [cytoplasm] → ADP [cytoplasm] + Cadmium [extracellular] + H+ [cytoplasm] + phosphate [cytoplasm]
   Genes: HMPREF0995_RS28520 or HMPREF0995_RS27630 or HMPREF0995_RS04070 or HMPREF0995_RS00490 or HMPREF0995_RS30455 or HMPREF0995_RS16245 or HMPREF0995_RS20155
   MetaNetX MNXR19981

23. L-cysteinylglycine transport via ABC system
   ATP [cytoplasm] + L-cysteinylglycine [extracellular] + H2O [cytoplasm] → ADP [cytoplasm] + L-cysteinylglycine [cytoplasm] + H+ [cytoplasm] + phosphate [cytoplasm]
   Genes: HMPREF0995_RS22075 or HMPREF0995_RS06420 or HMPREF0995_RS06685 or HMPREF0995_RS17520 or HMPREF0995_RS11720 or HMPREF0995_RS30275 or HMPREF0995_RS06825 or HMPREF0995_RS06815 or HMPREF0995_RS18400 or HMPREF0995_RS06675 or HMPREF0995_RS17530 or HMPREF0995_RS06680 or HMPREF0995_RS17525 or HMPREF0995_RS21130 or HMPREF0995_RS06400 or HMPREF0995_RS11725 or HMPREF0995_RS06590 or HMPREF0995_RS11740 or HMPREF0995_RS21635 or HMPREF0995_RS06405 or HMPREF0995_RS26385 or HMPREF0995_RS29290 or HMPREF0995_RS13515 or HMPREF0995_RS06795 or HMPREF0995_RS06800 or HMPREF0995_RS17515 or HMPREF0995_RS06805 or HMPREF0995_RS21140 or HMPREF0995_RS18405
   MetaNetX MNXR1130

24. CO2 Transporter via Diffusion
   CO2 [extracellular] ⇌ CO2 [cytoplasm]
   MetaNetX MNXR96810

25. cobalt transport in/out via permease (no H+)
   Co2+ [cytoplasm] ⇌ Co2+ [extracellular]
   Genes: HMPREF0995_RS05995
   MetaNetX MNXR82021

26. chromate transport out via proton antiport
   chromate [cytoplasm] + H+ [extracellular] ⇌ chromate [extracellular] + H+ [cytoplasm]
   Genes: HMPREF0995_RS09000
   MetaNetX MNXR79905

27. cytosine transport in via proton symport
   cytosine [extracellular] + H+ [extracellular] → cytosine [cytoplasm] + H+ [cytoplasm]
   Genes: HMPREF0995_RS10300

28. M-diaminopimelic acid ABC transport
   meso-2,6-Diaminoheptanedioate [extracellular] + ATP [cytoplasm] + H2O [cytoplasm] → meso-2,6-Diaminoheptanedioate [cytoplasm] + ADP [cytoplasm] + H+ [cytoplasm] + phosphate [cytoplasm]
   MetaNetX MNXR1433

29. Fatty acid (dodecanoate) transport via facilitated irreversible diffusion
   laurate [extracellular] ⇌ laurate [cytoplasm]
   MetaNetX MNXR1481

30. Gemcitabine (2,2-difluorodeoxycytidine) Purine nucleoside ABC transporter
   ATP [cytoplasm] + Gemcitabine [extracellular] + H2O [cytoplasm] → ADP [cytoplasm] + Gemcitabine [cytoplasm] + H+ [cytoplasm] + phosphate [cytoplasm]

31. 2,2-Difluorodeoxyuridine export
   2,2-Difluorodeoxyuridine [cytoplasm] → 2,2-Difluorodeoxyuridine [extracellular]

32. Deoxyribose transport via ABC system
   ATP [cytoplasm] + 2-deoxy-D-ribose [extracellular] + H2O [cytoplasm] → ADP [cytoplasm] + 2-deoxy-D-ribose [cytoplasm] + H+ [cytoplasm] + phosphate [cytoplasm]
   Genes: HMPREF0995_RS21020 and HMPREF0995_RS21005 and (HMPREF0995_RS03390 or HMPREF0995_RS22630 or HMPREF0995_RS21000) and unknown gene
   MetaNetX MNXR53371

33. Ethanolamine transport in via proton symport
   Ethanolamine [extracellular] + H+ [extracellular] → Ethanolamine [cytoplasm] + H+ [cytoplasm]
   Genes: HMPREF0995_RS15645 or HMPREF0995_RS10365
   MetaNetX MNXR1925

34. ethanesulfonate transport via ABC system
   ATP [cytoplasm] + ethanesulfonate [extracellular] + H2O [cytoplasm] → ADP [cytoplasm] + ethanesulfonate [cytoplasm] + H+ [cytoplasm] + phosphate [cytoplasm]
   Genes: HMPREF0995_RS03855 and HMPREF0995_RS03305 and unknown gene
   MetaNetX MNXR68817

35. ethanol reversible transport via proton symport
   Ethanol [extracellular] + H+ [extracellular] ⇌ Ethanol [cytoplasm] + H+ [cytoplasm]

36. iron (II) transport via ABC system
   ATP [cytoplasm] + Fe2+ [extracellular] + H2O [cytoplasm] → ADP [cytoplasm] + Fe2+ [cytoplasm] + H+ [cytoplasm] + phosphate [cytoplasm]
   Genes: HMPREF0995_RS15050 or HMPREF0995_RS04050
   MetaNetX MNXR2211

37. iron (III) transport via ABC system, EC 3.6.3.30
   ATP [cytoplasm] + Fe3+ [extracellular] + H2O [cytoplasm] → ADP [cytoplasm] + Fe3+ [cytoplasm] + H+ [cytoplasm] + phosphate [cytoplasm]
   MetaNetX MNXR2227

38. Ferrichrome transport via ABC module
   ATP [cytoplasm] + Ferrichrome [extracellular] + H2O [cytoplasm] → ADP [cytoplasm] + Ferrichrome [cytoplasm] + H+ [cytoplasm] + phosphate [cytoplasm]
   Genes: HMPREF0995_RS01215 and (HMPREF0995_RS17275 or HMPREF0995_RS01200) and unknown gene
   MetaNetX MNXR2233

39. Folate Transport via Proton Symport
   Folate [extracellular] + H+ [extracellular] ⇌ Folate [cytoplasm] + H+ [cytoplasm]
   MetaNetX MNXR99612

40. formate transport in via proton symport
   Formate [extracellular] + H+ [extracellular] ⇌ Formate [cytoplasm] + H+ [cytoplasm]
   Genes: HMPREF0995_RS01175
   MetaNetX MNXR2278

41. fumarate reversible transport via symport
   Fumarate [extracellular] + H+ [extracellular] ⇌ Fumarate [cytoplasm] + H+ [cytoplasm]
   Genes: HMPREF0995_RS26065
   MetaNetX MNXR2345

42. D-glucose transport via ABC system, EC 3.6.3.17
   ATP [cytoplasm] + D-glucose [extracellular] + H2O [cytoplasm] → ADP [cytoplasm] + D-glucose [cytoplasm] + H+ [cytoplasm] + phosphate [cytoplasm]
   Genes: HMPREF0995_RS18995 or HMPREF0995_RS07705
   MetaNetX MNXR93922

43. L-glutamate transport via proton symport, reversible
   L-glutamate [extracellular] + H+ [extracellular] ⇌ L-glutamate [cytoplasm] + H+ [cytoplasm]
   Genes: HMPREF0995_RS15415
   MetaNetX MNXR31615

44. Glycyl-L-asparagine transport via ABC system
   ATP [cytoplasm] + Glycyl-L-asparagine [extracellular] + H2O [cytoplasm] → ADP [cytoplasm] + Glycyl-L-asparagine [cytoplasm] + H+ [cytoplasm] + phosphate [cytoplasm]
   Genes: HMPREF0995_RS22075 or HMPREF0995_RS06420 or HMPREF0995_RS17520 or HMPREF0995_RS06685 or HMPREF0995_RS11720 or HMPREF0995_RS30275 or HMPREF0995_RS06825 or HMPREF0995_RS06815 or HMPREF0995_RS18400 or HMPREF0995_RS06675 or HMPREF0995_RS17530 or HMPREF0995_RS17525 or HMPREF0995_RS21130 or HMPREF0995_RS06400 or HMPREF0995_RS06680 or HMPREF0995_RS11725 or HMPREF0995_RS06590 or HMPREF0995_RS11740 or HMPREF0995_RS21635 or HMPREF0995_RS06405 or HMPREF0995_RS29290 or HMPREF0995_RS26385 or HMPREF0995_RS13515 or HMPREF0995_RS06795 or HMPREF0995_RS06800 or HMPREF0995_RS06805 or HMPREF0995_RS17515 or HMPREF0995_RS21140 or HMPREF0995_RS18405
   MetaNetX MNXR66738

45. Glycyl-L-aspartate transport via ABC system
   ATP [cytoplasm] + Glycyl-L-aspartate [extracellular] + H2O [cytoplasm] → ADP [cytoplasm] + Glycyl-L-aspartate [cytoplasm] + H+ [cytoplasm] + phosphate [cytoplasm]
   Genes: HMPREF0995_RS06825 or HMPREF0995_RS06420 or HMPREF0995_RS22075 or HMPREF0995_RS17520 or HMPREF0995_RS11720 or HMPREF0995_RS06685 or HMPREF0995_RS30275 or HMPREF0995_RS18400 or HMPREF0995_RS06815 or HMPREF0995_RS06675 or HMPREF0995_RS17530 or HMPREF0995_RS17525 or HMPREF0995_RS06400 or HMPREF0995_RS21130 or HMPREF0995_RS06680 or HMPREF0995_RS11725 or HMPREF0995_RS06590 or HMPREF0995_RS11740 or HMPREF0995_RS21635 or HMPREF0995_RS06795 or HMPREF0995_RS06405 or HMPREF0995_RS13515 or HMPREF0995_RS29290 or HMPREF0995_RS26385 or HMPREF0995_RS21140 or HMPREF0995_RS06805 or HMPREF0995_RS17515 or HMPREF0995_RS18405 or HMPREF0995_RS06800
   MetaNetX MNXR66732

46. Glycine betaine transport via ABC system
   ATP [cytoplasm] + glycine betaine [extracellular] + H2O [cytoplasm] → ADP [cytoplasm] + glycine betaine [cytoplasm] + H+ [cytoplasm] + phosphate [cytoplasm]
   Genes: HMPREF0995_RS16180 or HMPREF0995_RS12940 or HMPREF0995_RS01360 or HMPREF0995_RS01355 or HMPREF0995_RS12950
   MetaNetX MNXR2744

47. sn-Glycerol 3-phosphate transport via ABC system, EC 3.6.3.20
   ATP [cytoplasm] + Glycerol 3-phosphate [extracellular] + H2O [cytoplasm] → ADP [cytoplasm] + Glycerol 3-phosphate [cytoplasm] + H+ [cytoplasm] + phosphate [cytoplasm]
   Genes: HMPREF0995_RS04430
   MetaNetX MNXR2750

48. Gly-Cys ABC transporter
   ATP [cytoplasm] + Gly-Cys [extracellular] + H2O [cytoplasm] → ADP [cytoplasm] + Gly-Cys [cytoplasm] + H+ [cytoplasm] + phosphate [cytoplasm]
   Genes: HMPREF0995_RS06825 or HMPREF0995_RS22075 or HMPREF0995_RS06420 or HMPREF0995_RS17520 or HMPREF0995_RS06685 or HMPREF0995_RS11720 or HMPREF0995_RS30275 or HMPREF0995_RS06675 or HMPREF0995_RS17530 or HMPREF0995_RS18400 or HMPREF0995_RS06815 or HMPREF0995_RS11725 or HMPREF0995_RS17525 or HMPREF0995_RS06400 or HMPREF0995_RS21130 or HMPREF0995_RS06680 or HMPREF0995_RS21635 or HMPREF0995_RS11740 or HMPREF0995_RS06590 or HMPREF0995_RS13515 or HMPREF0995_RS26385 or HMPREF0995_RS29290 or HMPREF0995_RS06405 or HMPREF0995_RS06795 or HMPREF0995_RS06800 or HMPREF0995_RS18405 or HMPREF0995_RS21140 or HMPREF0995_RS06805 or HMPREF0995_RS17515
   MetaNetX MNXR29608

49. Glycyl-L-glutamine transport via ABC system
   ATP [cytoplasm] + Glycyl-L-glutamine [extracellular] + H2O [cytoplasm] → ADP [cytoplasm] + Glycyl-L-glutamine [cytoplasm] + H+ [cytoplasm] + phosphate [cytoplasm]
   Genes: HMPREF0995_RS06825 or HMPREF0995_RS30275 or HMPREF0995_RS11720 or HMPREF0995_RS17520 or HMPREF0995_RS06685 or HMPREF0995_RS06420 or HMPREF0995_RS22075 or HMPREF0995_RS06675 or HMPREF0995_RS17530 or HMPREF0995_RS06815 or HMPREF0995_RS18400 or HMPREF0995_RS06680 or HMPREF0995_RS06400 or HMPREF0995_RS21130 or HMPREF0995_RS17525 or HMPREF0995_RS11725 or HMPREF0995_RS11740 or HMPREF0995_RS21635 or HMPREF0995_RS06590 or HMPREF0995_RS18405 or HMPREF0995_RS17515 or HMPREF0995_RS06805 or HMPREF0995_RS21140 or HMPREF0995_RS06800 or HMPREF0995_RS06795 or HMPREF0995_RS26385 or HMPREF0995_RS29290 or HMPREF0995_RS13515 or HMPREF0995_RS06405
   MetaNetX MNXR66739

50. Glycyl-L-glutamate transport via ABC system
   ATP [cytoplasm] + Glycyl-L-glutamate [extracellular] + H2O [cytoplasm] → ADP [cytoplasm] + Glycyl-L-glutamate [cytoplasm] + H+ [cytoplasm] + phosphate [cytoplasm]
   Genes: HMPREF0995_RS06825 or HMPREF0995_RS30275 or HMPREF0995_RS22075 or HMPREF0995_RS06420 or HMPREF0995_RS11720 or HMPREF0995_RS17520 or HMPREF0995_RS06685 or HMPREF0995_RS06675 or HMPREF0995_RS17530 or HMPREF0995_RS06815 or HMPREF0995_RS18400 or HMPREF0995_RS17525 or HMPREF0995_RS21130 or HMPREF0995_RS06400 or HMPREF0995_RS06680 or HMPREF0995_RS11725 or HMPREF0995_RS06590 or HMPREF0995_RS21635 or HMPREF0995_RS11740 or HMPREF0995_RS06800 or HMPREF0995_RS18405 or HMPREF0995_RS21140 or HMPREF0995_RS06805 or HMPREF0995_RS17515 or HMPREF0995_RS13515 or HMPREF0995_RS29290 or HMPREF0995_RS26385 or HMPREF0995_RS06405 or HMPREF0995_RS06795
   MetaNetX MNXR66729

51. Transport of Glycylleucine by the Apical Pept1 Amino Acid Transporters
   Glycylleucine [extracellular] + H+ [extracellular] → Glycylleucine [cytoplasm] + H+ [cytoplasm]
   Genes: HMPREF0995_RS06825 or HMPREF0995_RS30275 or HMPREF0995_RS22075 or HMPREF0995_RS06420 or HMPREF0995_RS11720 or HMPREF0995_RS17520 or HMPREF0995_RS06685 or HMPREF0995_RS06815 or HMPREF0995_RS18400 or HMPREF0995_RS06675 or HMPREF0995_RS17530 or HMPREF0995_RS06680 or HMPREF0995_RS06400 or HMPREF0995_RS21130 or HMPREF0995_RS17525 or HMPREF0995_RS11725 or HMPREF0995_RS11740 or HMPREF0995_RS21635 or HMPREF0995_RS06590 or HMPREF0995_RS06800 or HMPREF0995_RS06805 or HMPREF0995_RS17515 or HMPREF0995_RS21140 or HMPREF0995_RS18405 or HMPREF0995_RS06405 or HMPREF0995_RS29290 or HMPREF0995_RS26385 or HMPREF0995_RS13515 or HMPREF0995_RS06795
   MetaNetX MNXR100350

Subsystem: Transport, extracellular